1437008.3 (emmamglass/PATHGENN): Glycerolipid metabolism
Organism: Streptococcus pyogenes STAB1102
5 reactions and 8 genes.
The model file names no subsystems; reactions are grouped by the subsystem or pathway that their identifiers have in BiGG, VMH, KEGG or MetaCyc, so a group may be only a fragment of its pathway.
The model names genes by KEGG entries, such as carg:RSJ17_13145. These are probably homologs, not this organism's own genes.

reaction | equation | compartment | EC | gene rule | PMID
rxn06850_c: Phosphatidylglycerol:Membrane-Derived-Oligosaccharide-D-Glucose Glycerophosphotransferase | Diglucosyl-diacylglycerol + Phosphatidylglycerol <=> Glycerophosphoglycoglycerolipid + 1,2-Diacyl-sn-glycerol | cytosol | 2.7.8.20 | carg:RSJ17_13145 or spg:SpyM3_0541 | -
rxn06139_c: ATP:1,2-diacylglycerol 3-phosphotransferase | ATP + 1,2-Diacyl-sn-glycerol <=> ADP + H+ + 1,2-diacyl-sn-glycerol 3-phosphate | cytosol | 2.7.1.107 | apr:Apre_0330 or sps:SPs1362 or spg:SpyM3_0814 | -
rxn00762_c: Glycerol:Nad+ 2-Oxidoreductase | Glycerol + NAD <=> Glycerone + NADH + H+ | cytosol | 1.1.1.6 | spg:SpyM3_1747 | -
rxn00610_c: Sn-Glycerol-3-Phosphate Phosphohydrolase | Glycerol-3-phosphate + H2O => Glycerol + Phosphate | cytosol | 3.1.3.21 | vig:BKP57_15180 | -
rxn00615_c: ATP:glycerol 3-phosphotransferase | ATP + Glycerol <=> ADP + H+ + Glycerol-3-phosphate | cytosol | 2.7.1.30 | spy:SPy_1684 | -

Genes: spg:SpyM3_1747, carg:RSJ17_13145, spg:SpyM3_0541, vig:BKP57_15180, apr:Apre_0330, sps:SPs1362, spg:SpyM3_0814, spy:SPy_1684